One subsystem of Published model iYL1228, a genome-scale metabolic model of Klebsiella pneumoniae subsp. pneumoniae MGH 78578: 2 reactions and 3 genes.
The model file names no subsystems; reactions are grouped by the subsystem or pathway that their identifiers have in BiGG, VMH, KEGG or MetaCyc, so a group may be only a fragment of its pathway.

reaction | equation | compartment | EC | gene rule | PMID
1,3-propanediol dehydrogenase | 3-Hydroxypropanal + H+ + NADH → 1,3-Propanediol + NAD+ | cytoplasm | 1.1.1.202 | KPN_03491 | -
inositol 2-dehydrogenase | myo-Inositol + NAD+ → 2-Inosose + H+ + NADH | cytoplasm | 1.1.1.18 | KPN_00507 or KPN_04675 | -

Subsystem: Central Metabolism